Histidine metabolism in Pseudomonas putida KT2440
Subsystem of ppunew (SystemsBioinformatics/pub-data), a genome-scale metabolic model of Pseudomonas putida KT2440. It holds 10 reactions and 16 genes.
The model file names no subsystems; reactions are grouped by the subsystem or pathway that their identifiers have in BiGG, VMH, KEGG or MetaCyc, so a group may be only a fragment of its pathway.

1. 5-Amino-2-oxopentanoate:2-oxoglutarate aminotransferase (R03243)
   L-Histidinol phosphate + 2-Oxoglutarate <-> L-Glutamate + 3-(Imidazol-4-yl)-2-oxopropyl phosphate  (cytosol)
   Genes: PP0967 [PP_0967]

2. 1-(5-Phospho-D-ribosyl)-ATP:pyrophosphate phosphoribosyl-transferase (R01071)
   Pyrophosphate + Phosphoribosyl-ATP <-> 5-Phospho-alpha-D-ribose 1-diphosphate + ATP  (cytosol)
   Genes: PP0965 [PP_0965]

3. L-Histidinol-phosphate phosphohydrolase (R03013)
   H2O + L-Histidinol phosphate -> L-Histidinol + Orthophosphate  (cytosol)

4. L-Histidine carboxy-lyase (R01167)
   L-Histidine -> CO2 + 1H-Imidazole-4-ethanamine  (cytosol)
   Genes: PP2552 [PP_2552]

5. 4,5-Dihydro-4-oxo-5-imidazolepropanoate hydro-lyase (R) (R02914)
   Urocanate + H2O -> 4-Imidazolone-5-propanoate  (cytosol)
   Genes: PP5033 [PP_5033]

6. 4-Imidazolone-5-propanoate amidohydrolase (R02288)
   H2O + 4-Imidazolone-5-propanoate -> N-Formimino-L-glutamate  (cytosol)
   Genes: PP5030 [PP_5030]

7. N-Formimino-L-glutamate formiminohydrolase (R02285)
   H2O + N-Formimino-L-glutamate -> L-Glutamate + Formamide  (cytosol)
   Genes: PP5029 [PP_5029]

8. D-erythro-1-(Imidazol-4-yl)glycerol 3-phosphate hydro-lyase (R03457)
   D-erythro-1-(Imidazol-4-yl)glycerol 3-phosphate -> H2O + 3-(Imidazol-4-yl)-2-oxopropyl phosphate  (cytosol)
   Genes: PP0289 [PP_0289]

9. N-(5'-Phospho-D-ribosylformimino)-5-amino-1-(5''-phospho-D-ribosyl)-4-imidazolecarboxamide ketol-isomerase (R04640)
   5-(5-Phospho-D-ribosylaminoformimino)-1-(5-phosphoribosyl)-imidazole-4-carboxamide -> N-(5'-Phospho-D-1'-ribulosylformimino)-5-amino-1-(5''-phospho-D-ribosyl)-4-imidazolecarboxamide  (cytosol)
   Genes: PP0292 [PP_0292]

10. Imidazole acetaldehyde:NAD+ oxidoreductase (R04065)
   H2O + Imidazole-4-acetaldehyde + NAD+ -> Imidazole-4-acetate + H+ + NADH  (cytosol)
   Genes: PP5278 [PP_5278] or PP2589 [PP_2589] or PP2680 [PP_2680] or PP5258 [PP_5258] or PP3463 [PP_3463] or PP0545 [PP_0545] or PP2694 [PP_2694] or PP3357 [PP_3357]